One subsystem of 1403338.3 (emmamglass/PATHGENN), a genome-scale metabolic model of Porphyromonas gingivalis A7A1-28: 4 reactions and 5 genes.
The model file names no subsystems; reactions are grouped by the subsystem or pathway that their identifiers have in BiGG, VMH, KEGG or MetaCyc, so a group may be only a fragment of its pathway.
The model names genes by KEGG entries, such as pgt:PGTDC60_1133. These are probably homologs, not this organism's own genes.

1. 3-hydroxy-5-oxohexanoyl-CoA:acetate CoA-transferase, EC 2.8.3.-, 2.8.3.8
   3-Hydroxy-5-oxohexanoate + Acetyl-CoA ⇌ 3-Hydroxy-5-oxohexanoyl-CoA + Acetate  (cytosol)
   Genes: pgt:PGTDC60_1133 or pgi:PG_1066

2. (S)-2-Hydroxy-2-Phenylacetate:Acceptor 2-Oxidoreductase, EC 1.1.99.31
   (S)-Mandelate + FMN ⇌ Benzoylformate + FMNH2  (cytosol)
   Genes: bhm:D558_0941

3. Acylamide aminohydrolase, EC 3.5.1.4
   Benzamide + H2O → Benzoate + NH3  (cytosol)
   Genes: lagg:B0E33_10030

4. vanillin:NAD oxidoreductase, EC 1.2.1.67
   Vanillin + H2O + NAD ⇌ Vanillate + NADH + 2 H+  (cytosol)
   Genes: pstg:E8M01_18255

Subsystem: Aminobenzoate degradation